iNovo (GLBRC/iNovo): One carbon pool by folate
Organism: an organism or community that the file does not name
4 reactions and 5 genes.
The model file names no subsystems; reactions are grouped by the subsystem or pathway that their identifiers have in BiGG, VMH, KEGG or MetaCyc, so a group may be only a fragment of its pathway.

reaction | equation | compartment | EC | gene rule | PMID
5,6,7,8-tetrahydrofolate:NADP+ oxidoreductase | Tetrahydrofolate + NADP+ <-> Dihydrofolate + NADPH + H+ | cytosol | - | Saro_3262 | -
5,10-methylenetetrahydrofolate:NADP+ oxidoreductase | 5,10-Methylenetetrahydrofolate + NADP+ <-> 5,10-Methenyltetrahydrofolate + NADPH | cytosol | - | Saro_3300 or Saro_3791 | -
5,10-Methenyltetrahydrofolate 5-hydrolase (decyclizing) | 5,10-Methenyltetrahydrofolate + H2O <-> 10-Formyltetrahydrofolate + H+ | cytosol | - | Saro_3300 or Saro_3791 | -
5-methyltetrahydrofolate:NAD+ oxidoreductase | 5,10-Methylenetetrahydrofolate + NADH + H+ -> 5-Methyltetrahydrofolate + NAD+ | cytosol | - | Saro_2860 or Saro_3208 | -